One subsystem of 178339.10 (emmamglass/ProbioticsAndWomensHealth), a genome-scale metabolic model of Pauljensenia hongkongensis: 14 reactions and 14 genes.
The model file names no subsystems; reactions are grouped by the subsystem or pathway that their identifiers have in BiGG, VMH, KEGG or MetaCyc, so a group may be only a fragment of its pathway.
The model names genes by KEGG entries, such as soo:FBF35_01885. These are probably homologs, not this organism's own genes.

- S-Adenosyl-L-methionine + 2-Polyprenyl-6-methoxy-1,4-benzoquinone ⇌ 2-Polyprenyl-3-methyl-6-methoxy-1,4-benzoquinone + S-Adenosyl-homocysteine + H+ in the cytosol. R08774 (EC 2.1.1.201), encoded by soo:FBF35_01885.
- 2dmmq7 + S-Adenosyl-L-methionine ⇌ mql7 + S-Adenosyl-homocysteine + H+ in the cytosol. S-Adenosyl-L-Methione:Demethylmenaquinone Methyltransferase (EC 2.1.1.163), encoded by soo:FBF35_01885.
- Demethylmenaquinol + S-Adenosyl-L-methionine ⇌ Menaquinol + S-Adenosyl-homocysteine + H+ in the cytosol. S-adenosyl-L-methione:demethylmenaquinol methyltransferase (EC 2.1.1.163), encoded by soo:FBF35_01885.
- NADH + H+ + mql7 ⇌ NAD + Menaquinol in the cytosol. Nadh:Menaquinone Oxidoreductase (EC 1.6.5.2), encoded by fki:FK004_05220 or soo:FBF35_03725 or dat:HRM2_16600 or soo:FBF35_10240.
- 2-Octaprenyl-6-methoxy-1,4-benzoquinone + S-Adenosyl-L-methionine → 2-Octaprenyl-3-methyl-6-methoxy-1,4-benzoquinone + S-Adenosyl-homocysteine + H+ in the cytosol. rxn03397_c (EC 2.1.1.201), encoded by soo:FBF35_01885.
- L-Tyrosine + 2-Oxoglutarate ⇌ p-hydroxyphenylpyruvate + L-Glutamate in the cytosol. Tyrosine Transaminase (EC 2.6.1.1, 2.6.1.5, 2.6.1.57), encoded by soo:FBF35_09975 or soo:FBF35_02155.
- Chorismate ⇌ Isochorismate in the cytosol. Menf (EC 5.4.4.2, 5.4.99.6), encoded by amy:ADJ76_06240.
- Isochorismate + 2-Oxoglutarate + H+ → 2-Succinyl-5-enolpyruvyl-6-hydroxy-3-cyclohexene-1-carboxylate + CO2 in the cytosol. Sephchc Synthase (EC 2.2.1.9), encoded by soo:FBF35_01870.
- SHCHC → Succinylbenzoate + H2O in the cytosol. (1R,6R)-6-hydroxy-2-succinylcyclohexa-2,4-diene-1-carboxylate hydrolyase (2-succinylbenzoate-forming) (EC 4.2.1.113), encoded by amy:ADJ76_06260.
- Succinylbenzoate + ATP + CoA → Succinylbenzoyl-CoA + PPi + AMP + H+ in the cytosol. O-Succinylbenzoate:CoA ligase (AMP-forming) (EC 6.2.1.26), encoded by amy:ADJ76_06280.
- Succinylbenzoyl-CoA + H+ ⇌ H2O + 1,4-Dihydroxy-2-naphthoyl-CoA in the cytosol. Naphthoate Synthase (EC 4.1.3.36), encoded by soo:FBF35_01860.
- 1,4-Dihydroxy-2-naphthoyl-CoA + H2O → 1-4-Dihydroxy-2-naphthoate + CoA + H+ in the cytosol. 1,4-dihydroxy-2-naphthoyl-CoA hydrolase (EC 3.1.2.28), encoded by amy:ADJ76_02895.
- 1-4-Dihydroxy-2-naphthoate + Phytyl diphosphate → Demethylphylloquinone + CO2 + PPi + 2 H+ in the cytosol. rxn04673 (EC 2.5.1.-), encoded by amy:ADJ76_06285.
- Demethylphylloquinone + S-Adenosyl-L-methionine → Vitamin K1 + S-Adenosyl-homocysteine + H+ in the cytosol. rxn04674 (EC 2.1.1.163), encoded by soo:FBF35_01885.

Genes: soo:FBF35_01885, soo:FBF35_01870, fki:FK004_05220, soo:FBF35_03725, dat:HRM2_16600, soo:FBF35_10240, amy:ADJ76_02895, soo:FBF35_09975, soo:FBF35_02155, soo:FBF35_01860, amy:ADJ76_06285, amy:ADJ76_06240, amy:ADJ76_06260, amy:ADJ76_06280

Subsystem: Ubiquinone and other terpenoid-quinone biosynthesis